# Ether lipid metabolism - Moraxella sp. K23
KEGG pathway morx00565
Organism: Moraxella sp. K23 (Prokaryotes > Bacteria > other Gammaproteobacteria > Moraxella)
Derived from the reference map by orthology, which does not show that the pathway is active here.
Only part of this genome's gene assignments is listed here.
Class: Metabolism > Lipid metabolism

[Reactions]
- O-1-Alk-1-enyl-2-acyl-sn-glycero-3-phosphoethanolamine => 1-(1-Alkenyl)-sn-glycero-3-phosphoethanolamine. O-1-Alk-1-enyl-2-acyl-sn-glycero-3-phosphoethanolamine + H2O <=> 1-(1-Alkenyl)-sn-glycero-3-phosphoethanolamine + Carboxylate (R07379, EC 3.1.1.4). Catalysed by phospholipase A1/A2: MOXK23_05200.
- 1-Radyl-2-acyl-sn-glycero-3-phosphocholine => 1-Organyl-2-lyso-sn-glycero-3-phosphocholine. 1-Radyl-2-acyl-sn-glycero-3-phosphocholine + H2O <=> 1-Organyl-2-lyso-sn-glycero-3-phosphocholine + Carboxylate (R07387, EC 3.1.1.4). Catalysed by phospholipase A1/A2: MOXK23_05200.
